Aromatic Compounds Degradation, B Ketoadipate pathway in Streptomyces tsukubensis NRRL18488
Subsystem of EMBL GEMs Streptomyces tsukubensis NRRL18488, a genome-scale metabolic model of Streptomyces tsukubensis NRRL18488. It holds 7 reactions and 10 genes.
The model file names no subsystems; reactions are grouped by the subsystem or pathway that their identifiers have in BiGG, VMH, KEGG or MetaCyc, so a group may be only a fragment of its pathway.

1. Benzoate 1,2-dioxygenase, EC 1.14.12.10
   H+ + Nicotinamide adenine dinucleotide - reduced + O2 + Benzoate -> Nicotinamide adenine dinucleotide + Cis-1,2-Dihydroxycyclohexa-3,5-diene-1-carboxylate  (cytosol)
   Genes: (benC and WP_078902445.1) or (WP_006346920.1 and benC and WP_078902445.1) or (benA and benC and WP_078902445.1)

2. 1,2-dihydrodihydroxybenzoate dehydrogenase, EC 1.3.1.25
   Nicotinamide adenine dinucleotide + Cis-1,2-Dihydroxycyclohexa-3,5-diene-1-carboxylate -> CO2 + Nicotinamide adenine dinucleotide - reduced + Catechol  (cytosol)
   Genes: benD

3. Catechol 1,2-dioxygenase;, EC 1.13.11.1
   O2 + Catechol -> 2 H+ + Cis,cis-Muconate  (cytosol)
   Genes: catA

4. Muconate cycloisomerase, EC 5.5.1.1
   H+ + Cis,cis-Muconate <-> Mucolactone  (cytosol)
   Genes: B7R87_RS02765

5. Mucolactone isomerase, EC 5.3.3.4
   Mucolactone <-> 5-Oxo-4,5-dihydrofuran-2-acetate  (cytosol)
   Genes: B7R87_RS02775

6. 3-oxoadipate enol-lactone hydrolase, EC 3.1.1.24
   H2O + 5-Oxo-4,5-dihydrofuran-2-acetate -> H+ + 3-Oxoadipate  (cytosol)
   Genes: B7R87_RS21755 or WP_078902057.1

7. 3-oxoadipate CoA-transferase, EC 2.8.3.6
   Succinyl-CoA + 3-Oxoadipate -> 3-Oxoadipyl-CoA + Succinate  (cytosol)